Lactobacillus sp. UBA5804 (Tjmoutinho/Lactobacillus): Lysine biosynthesis
Organism: Lactobacillus sp. UBA5804
3 reactions.
The model file names no subsystems; reactions are grouped by the subsystem or pathway that their identifiers have in BiGG, VMH, KEGG or MetaCyc, so a group may be only a fragment of its pathway.

1. rxn03012, EC 3.5.99.-
   L-2-Amino-6-oxopimelate => H2O + H+ + tetrahydrodipicolinate  (cytosol)

2. UDP-N-acetylmuramoyl-L-alanyl-D-glutamate:(L)-meso-2,6-diaminoheptanedioate gamma-ligase (ADP-forming), EC 6.3.2.13
   ATP + meso-2,6-Diaminopimelate + UDP-N-acetylmuramoyl-L-alanyl-D-glutamate => ADP + Phosphate + H+ + UDP-N-acetylmuramoyl-L-alanyl-D-gamma-glutamyl-meso-2-6-diaminopimelate  (cytosol)

3. UDP-N-acetylmuramoyl-L-alanyl-D-glutamyl-meso-2,6-diaminoheptanedioate:D-alanyl-D-alanine ligase(ADP-forming), EC 6.3.2.10, 6.3.2.15
   ATP + Ala-Ala + UDP-N-acetylmuramoyl-L-alanyl-D-gamma-glutamyl-meso-2-6-diaminopimelate => ADP + Phosphate + H+ + UDP-N-acetylmuramoyl-L-alanyl-D-glutamyl-6-carboxy-L-lysyl-D-alanyl- D-alanine  (cytosol)